A KEGG organism pathway
Organism: Mycobacterium tuberculosis EAI5/NITR206 (Prokaryotes > Bacteria > Actinomycetota > Mycobacterium)
Derived from the reference map by orthology, which does not show that the pathway is active here.

## Reactions
- UDP-glucose <=> UDP-glucuronate. UDP-glucose + H2O + 2 NAD+ <=> UDP-glucuronate + 2 NADH + 2 H+ (R00286, EC 1.1.1.22). Catalysed by UDPglucose 6-dehydrogenase: J114_01745.
- D-Xylulose <=> D-Xylulose 5-phosphate. ATP + D-Xylulose <=> ADP + D-Xylulose 5-phosphate (R01639, EC 2.7.1.17). Catalysed by xylulokinase: J114_03885.
- D-Glucose 1-phosphate => UDP-glucose. UTP + D-Glucose 1-phosphate <=> Diphosphate + UDP-glucose (R00289, EC 2.7.7.9). Catalysed by UTP--glucose-1-phosphate uridylyltransferase: J114_05345.
- D-Ribulose 5-phosphate <=> D-Xylulose 5-phosphate (R01529, EC 5.1.3.1). Catalysed by ribulose-phosphate 3-epimerase: J114_07555.
- D-Ribulose 1-phosphate <=> Glycerone phosphate + Glycolaldehyde (R12696, EC 4.1.2.17). Catalysed by L-fuculose-phosphate aldolase: J114_03875.

## Compounds on the reference map, across all species
Pyruvate; 2-Oxoglutarate; UDP-glucose; D-Glucose 1-phosphate; Glycerone phosphate; Glycerol; UDP-glucuronate; D-Xylose; D-Glucuronate; D-Ribulose 5-phosphate; 2-Dehydro-3-deoxy-D-gluconate; D-Arabinose; D-Xylulose 5-phosphate; L-Arabinose; Glycolaldehyde; D-Ribulose; D-Xylulose; L-Xylulose; D-Galacturonate; Xylitol; 2,5-Dioxopentanoate; Pectate; Ribitol; D-Lyxose; D-Xylonate; L-Ribulose; D-Mannonate; L-Arabitol; D-Tagaturonate; 3-Dehydro-L-gulonate; Pectin; CDP-ribitol; L-Gulonate; D-Altronate; D-Fructuronate; D-Ribitol 5-phosphate; L-Ribulose 5-phosphate; L-Lyxose; D-Arabitol; D-Xylonolactone; Digalacturonate; L-Glyceraldehyde; D-Xylono-1,4-lactone; beta-D-Glucuronoside; L-Xylulose 5-phosphate; 2-Dehydro-3-deoxy-D-xylonate; 5-Dehydro-4-deoxy-D-glucuronate; (4S)-4,6-Dihydroxy-2,5-dioxohexanoate; (4R,5S)-4,5,6-Trihydroxy-2,3-dioxohexanoate; D-Glucuronate 1-phosphate; L-Xylonate; L-Lyxonate; 4-(4-Deoxy-alpha-D-gluc-4-enuronosyl)-D-galacturonate; L-Xylulose 1-phosphate; 3-Dehydro-L-gulonate 6-phosphate; L-Galactonate; 2-Dehydro-3-deoxy-L-galactonate; D-Ribulose 1-phosphate; 4-Deoxy-L-threo-hex-4-enopyranuronate

The pathway described above: Pentose and glucuronate interconversions - Mycobacterium tuberculosis EAI5/NITR206
KEGG pathway mtue00040
Class: Metabolism > Carbohydrate metabolism

## Related pathways
- Glycolysis / Gluconeogenesis; Citrate cycle (TCA cycle); Pentose phosphate pathway; Galactose metabolism; Ascorbate and aldarate metabolism; Starch and sucrose metabolism; Amino sugar and nucleotide sugar metabolism; Glycerolipid metabolism; Inositol phosphate metabolism; Riboflavin metabolism
